cyclopropane fatty acid (CFA) biosynthesis in an organism or community that the file does not name
Subsystem of filtered-Reactions.tbl (DriesClose/Validation-PaRMMoSaHN), a genome-scale metabolic model of an organism or community that the file does not name. It holds 5 reactions and 1 gene.

reaction | equation | compartment | EC | gene rule | PMID
S-Adenosyl-L-methionine:unsaturated-phospholipid methyltransferase (cyclizing) | S-Adenosyl-L-methionine + Phospholipid olefinic fatty acid -> H+ + S-Adenosyl-homocysteine + Phospholipid cyclopropane fatty acid | cytosol | 2.1.1.79 | MAHDIM_11035 | -
cyclopropane fatty acid synthase (Phosphatidylethanolamine, n-C16:0) | 2 S-Adenosyl-L-methionine + phosphatidylethanolamine dihexadec-9enoyl -> 3 H+ + 2 S-Adenosyl-homocysteine + cyclopropane phosphatidylethanolamine dihexadec-9,10-cyclo-anoyl | cytosol | 2.1.1.79 | MAHDIM_11035 | -
cyclopropane fatty acid synthase (Phosphatidylglycerol, n-C16:0) | 2 S-Adenosyl-L-methionine + Phosphatidylglycerol dihexadec-9-enoyl -> 2 H+ + 2 S-Adenosyl-homocysteine + cyclopropane phosphatidylglycerol dihexadec-9,10-cyclo-anoyl | cytosol | 2.1.1.79 | MAHDIM_11035 | -
cyclopropane fatty acid synthase (Phosphatidylethanolamine, n-C18:0) | 2 S-Adenosyl-L-methionine + phosphatidylethanolamine dioctadec-11-enoyl -> 3 H+ + 2 S-Adenosyl-homocysteine + cyclopropane phosphatidylethanolamine dioctadec-11,12-cyclo-anoyl | cytosol | 2.1.1.79 | MAHDIM_11035 | -
cyclopropane fatty acid synthase (Phosphatidylglycerol, n-C18:0) | 2 S-Adenosyl-L-methionine + Phosphatidylglycerol dioctadec-11-enoyl -> 2 H+ + 2 S-Adenosyl-homocysteine + cyclopropane phosphatidylglycerol dioctadec-11,12-cyclo-anoyl | cytosol | 2.1.1.79 | MAHDIM_11035 | -